A KEGG organism pathway
Organism: Listeria monocytogenes SLCC2372 (serotype 1/2c) (Prokaryotes > Bacteria > Bacilli > Listeria)
Projected from a reference pathway through KEGG orthologs, so not all of it need apply to this organism.

Reaction sequence 1 (genes listed for only part of it)
(1) D-Fructose 6-phosphate <=> D-Mannose 6-phosphate. D-Mannose 6-phosphate <=> D-Fructose 6-phosphate (R00772, EC 5.3.1.8). Catalysed by mannose-6-phosphate isomerase: manA (LMOSLCC2372_2178).
(2) D-Mannose 6-phosphate <=> D-Mannose 1-phosphate (R01818, EC 5.4.2.8). Catalysed by phosphomannomutase: LMOSLCC2372_0876.
(3) D-Mannose 1-phosphate => GDP-mannose. Reaction R00885. No gene is listed for this step.

Further reactions
- D-Fructose => D-Fructose 6-phosphate. ATP + D-Fructose <=> ADP + D-Fructose 6-phosphate (R00760, EC 2.7.1.4). Catalysed by fructokinase: scrK (LMOSLCC2372_0823).
- D-Fructose 6-phosphate => D-Fructose 1,6-bisphosphate. ATP + D-Fructose 6-phosphate <=> ADP + D-Fructose 1,6-bisphosphate (R00756, EC 2.7.1.11). Catalysed by 6-phosphofructokinase 1: pfk (LMOSLCC2372_1634).
- D-Fructose 1,6-bisphosphate => D-Fructose 6-phosphate. D-Fructose 1,6-bisphosphate + H2O <=> D-Fructose 6-phosphate + Orthophosphate (R00762, EC 3.1.3.11). Catalysed by fructose-1,6-bisphosphatase III: fbp (LMOSLCC2372_0840).
- D-Fructose 1,6-bisphosphate <=> D-Glyceraldehyde 3-phosphate. D-Fructose 1,6-bisphosphate <=> Glycerone phosphate + D-Glyceraldehyde 3-phosphate (R01068, EC 4.1.2.13). Catalysed by fructose-bisphosphate aldolase, class II: LMOSLCC2372_0361, LMOSLCC2372_2202, LMOSLCC2372_2201.
- D-Glyceraldehyde 3-phosphate <=> Glycerone phosphate (R01015, EC 5.3.1.1). Catalysed by triosephosphate isomerase (TIM): tpiA-1 (LMOSLCC2372_0347), tpi (LMOSLCC2372_2519).
- D-Fructose 1-phosphate <=> Glycerone phosphate + D-Glyceraldehyde (R02568, EC 4.1.2.13). Catalysed by fructose-bisphosphate aldolase, class II: LMOSLCC2372_0361, LMOSLCC2372_2202, LMOSLCC2372_2201.
- D-Fructose 1-phosphate => D-Fructose 1,6-bisphosphate. ATP + D-Fructose 1-phosphate <=> ADP + D-Fructose 1,6-bisphosphate (R13203, EC 2.7.1.56). Catalysed by 1-phosphofructokinase: LMOSLCC2372_2162, fruB (LMOSLCC2372_2398).
- D-Fructose => D-Fructose 1-phosphate. Protein N(pi)-phospho-L-histidine + D-Fructose <=> Protein histidine + D-Fructose 1-phosphate (R03232, EC 2.7.1.202). Catalysed by fructose PTS system EIIA component: LMOSLCC2372_0429, LMOSLCC2372_0402, LMOSLCC2372_2205, LMOSLCC2372_0640, LMOSLCC2372_0359; fructose PTS system EIIB component: LMOSLCC2372_0430, LMOSLCC2372_0403, LMOSLCC2372_2204; fructose PTS system EIIBC or EIIC component: LMOSLCC2372_0404, LMOSLCC2372_0431, fruA (LMOSLCC2372_2397), LMOSLCC2372_2203, LMOSLCC2372_2812, LMOSLCC2372_0360.
- D-Mannose => D-Mannose 6-phosphate. Protein N(pi)-phospho-L-histidine + D-Mannose <=> Protein histidine + D-Mannose 6-phosphate (R02630, EC 2.7.1.191). Catalysed by mannose PTS system EIIA component: LMOSLCC2372_0021, LMOSLCC2372_2063, LMOSLCC2372_0794; mannose PTS system EIIAB component: manL (LMOSLCC2372_0095); mannose PTS system EIIC component: LMOSLCC2372_0023, manM (LMOSLCC2372_0096), LMOSLCC2372_0792; mannose PTS system EIID component: LMOSLCC2372_0024, manN (LMOSLCC2372_0097), LMOSLCC2372_0791.
- L-Rhamnose <=> L-Rhamnulose (R02437, EC 5.3.1.14). Catalysed by L-rhamnose isomerase: rhaA (LMOSLCC2372_2927).
- L-Rhamnulose => L-Rhamnulose 1-phosphate. ATP + L-Rhamnulose <=> ADP + L-Rhamnulose 1-phosphate (R03014, EC 2.7.1.5). Catalysed by rhamnulokinase: rhaB (LMOSLCC2372_2928).
- L-Rhamnulose 1-phosphate => (S)-Lactaldehyde + Glycerone phosphate. L-Rhamnulose 1-phosphate <=> Glycerone phosphate + (S)-Lactaldehyde (R02263, EC 4.1.2.19). Catalysed by rhamnulose-1-phosphate aldolase: rhaD (LMOSLCC2372_2926).
- D-Sorbitol <=> D-Fructose. D-Sorbitol + NAD+ <=> D-Fructose + NADH + H+ (R00875, EC 1.1.1.14). Catalysed by L-iditol 2-dehydrogenase: LMOSLCC2372_0514, LMOSLCC2372_2730, LMOSLCC2372_2729.
- D-Sorbitol => Sorbitol 6-phosphate. Protein N(pi)-phospho-L-histidine + D-Sorbitol <=> Protein histidine + Sorbitol 6-phosphate (R05820, EC 2.7.1.198). Catalysed by glucitol/sorbitol PTS system EIIA component: LMOSLCC2372_0551; glucitol/sorbitol PTS system EIIB component: LMOSLCC2372_0552; glucitol/sorbitol PTS system EIIC component: LMOSLCC2372_0553.
- L-Fuculose 1-phosphate => (S)-Lactaldehyde + Glycerone phosphate. L-Fuculose 1-phosphate <=> Glycerone phosphate + (S)-Lactaldehyde (R02262, EC 4.1.2.17). Catalysed by L-fuculose-phosphate aldolase: LMOSLCC2372_2161.
- D-Allose 6-phosphate <=> D-Allulose 6-phosphate (R09030, EC 5.3.1.6). Catalysed by ribose 5-phosphate isomerase B: rpiB-2 (LMOSLCC2372_0506), rpiB (LMOSLCC2372_0747), rpiB-1 (LMOSLCC2372_0346), rpiB-3 (LMOSLCC2372_2728), rpiB-4 (LMOSLCC2372_2740).
- Mannitol => D-Mannitol 1-phosphate. Protein N(pi)-phospho-L-histidine + Mannitol <=> Protein histidine + D-Mannitol 1-phosphate (R02704, EC 2.7.1.197). Catalysed by mannitol PTS system EIIA component: LMOSLCC2372_2876; mannitol PTS system EIICBA or EIICB component: mtlA (LMOSLCC2372_2878).

Name of this pathway: Fructose and mannose metabolism - Listeria monocytogenes SLCC2372 (serotype 1/2c)
KEGG pathway lmx00051
Class: Metabolism > Carbohydrate metabolism
